KBase model GCF_000284375.1, a genome-scale metabolic model of Bradyrhizobium japonicum USDA 6: subsystems with one or two reactions
The model file names no subsystems; reactions are grouped by the subsystem or pathway that their identifiers have in BiGG, VMH, KEGG or MetaCyc, so a group may be only a fragment of its pathway.

Biosynthesis of siderophore group nonribosomal peptides
- H2O + Isochorismate -> Pyruvate + 2,3-Dihydroxy-2,3-dihydrobenzoate in the cytosol. Isochorismate pyruvate-hydrolase (EC 3.3.2.1), encoded by BJ6T_RS17035 and BJ6T_RS06530 and BJ6T_RS19760 and BJ6T_RS33940.

Cysteine Metabolism
- H2O + ATP + GTP + Sulfate <-> Phosphate + PPi + GDP + H+ + APS in the cytosol. Sulfate adenyltransferase, encoded by BJ6T_RS39960 and BJ6T_RS39955.
- H2S2O3 + O-Acetyl-L-serine + trdrd -> Acetate + H+ + Sulfite + L-Cysteine + trdox in the cytosol. O3-acetyl-L-serine:thiosulfate 2-amino-2-carboxyethyltransferase (reducing, L-cysteine-forming) (EC 2.5.1.47, 2.5.1.49), encoded by BJ6T_RS24270 and BJ6T_RS01195 and BJ6T_RS29295.

glycerol-3-phosphate to cytochrome bo oxidase electron transfer
- Glycerol-3-phosphate + Ubiquinone-8 -> Glycerone-phosphate + Ubiquinol-8 in the cytosol. sn-glycerol 3-phosphate:ubiquinone-8 oxidoreductase (EC 1.1.5.3, 1.1.99.5), encoded by BJ6T_RS35635.
- Glycerol-3-phosphate + 2-Demethylmenaquinone 8 -> Glycerone-phosphate + 2-Demethylmenaquinol 8 in the cytosol. anaerobic glycerol-3-phosphate dehydrogenase (EC 1.1.5.3, 1.1.99.5), encoded by BJ6T_RS35635.

(aminomethyl)phosphonate degradation
- H2O + PPi -> 2 Phosphate + H+ in the cytosol. diphosphate phosphohydrolase (EC 3.6.1.1), encoded by BJ6T_RS15065 and BJ6T_RS02495.

Polycyclic aromatic hydrocarbon degradation
- NADH + O2 + 2 H+ + 1-Hydroxy-2-naphthoate -> H2O + NAD + CO2 + 1,2-Naphthalenediol in the cytosol. 1-hydroxy-2-naphthoate,NADH:oxygen oxidoreductase (2-hydroxylating, decarboxylating) (EC 1.14.13.1, 1.14.13.135), encoded by BJ6T_RS01320 and BJ6T_RS22650 and BJ6T_RS36295 and BJ6T_RS42340 and BJ6T_RS19985.

Transport, Vacuolar
- H2O [cytosol] -> H2O [extracellular space]. H2Ot5, no gene assigned.
- L-Lysine [cytosol] + H+ [extracellular space] <-> L-Lysine [extracellular space] + H+ [cytosol]. L-lysine transport out via proton antiport reversible, encoded by BJ6T_RS14185.

Inositol phosphate metabolism
- H2O + Inositol 1-phosphate -> Phosphate + L-Inositol in the cytosol. 1D-myo-Inositol 1-phosphate phosphohydrolase (EC 3.1.3.25), encoded by BJ6T_RS39740.
- H2O + Inositol 4-phosphate -> Phosphate + L-Inositol in the cytosol. 1D-myo-Inositol 4-phosphate phosphohydrolase (EC 3.1.3.25), encoded by BJ6T_RS39740.

Purine and Pyrimidine Biosynthesis
- S-Dihydroorotate + Menaquinone 8 -> Orotate + Menaquinol 8 in the cytosol. dihydroorotic acid (menaquinone-8) (EC 1.3.3.1), encoded by BJ6T_RS05690.

Cyanoamino acid metabolism
- L-Glutamate + L-3-Cyanoalanine <-> H2O + gamma-Glutamyl-beta-cyanoalanine in the cytosol. (5-Glutamyl)-peptide:amino-acid 5-glutamyltransferase (EC 2.3.2.2), encoded by BJ6T_RS10880 and BJ6T_RS33200 and BJ6T_RS35800 and BJ6T_RS42265 and BJ6T_RS03730 and BJ6T_RS02670 and BJ6T_RS36730 and BJ6T_RS16245.

Vitamin B12 metabolism
- 0.5 O2 + H+ + Precorrin 3A <-> Precorrin 3B in the cytosol. Precorrin 3A + Oxygen <=> Precorrin 3B, encoded by BJ6T_RS31180.

Butirosin and neomycin biosynthesis
- NADH + FMN + 2 H+ -> NAD + FMNH2 in the cytosol. FMNH2:NAD+ oxidoreductase (EC 1.5.1.-, 1.5.1.29, 1.5.1.39), encoded by BJ6T_RS29270.

catechol degradation to beta-ketoadipate
- Muconolactone <-> H+ + cis,cis-Muconate in the cytosol. 2,5-Dihydro-5-oxofuran-2-acetate lyase (decyclizing) (EC 5.5.1.1), encoded by BJ6T_RS05825.

superpathway of phospholipid biosynthesis I (bacteria)
- Glycerol-3-phosphate + strcoa -> CoA + 1-octadecanoyl-sn-glycerol 3-phosphate in the cytosol. acyl-CoA:sn-glycerol-3-phosphate 1-O-acyltransferase (EC 2.3.1.15), encoded by BJ6T_RS22545 and BJ6T_RS22195.

Peptidoglycan Metabolism
- ATP + NH3 + Undecaprenyl-diphospho-N-acetylmuramoyl-(N-acetylglucosamine)-L-alanyl-D-glutamyl-L-lysyl-D-alanyl-D-alanine -> ADP + Phosphate + H+ + Undecaprenyl-diphospho-N-acetylmuramoyl-(N-acetylglucosamine)-L-alanyl-D-glutaminyl-L-lysyl-D-alanyl-D-alanine in the cytosol. Undecaprenyl-diphospho-N-acetylmuramoyl-(N-acetylglucosamine)- (EC 6.3.1.2), encoded by BJ6T_RS22790 and BJ6T_RS23465.

Aminobenzoate degradation
- H2O + Benzamide -> NH3 + Benzoate in the cytosol. Acylamide aminohydrolase (EC 3.5.1.4), encoded by BJ6T_RS01035 and BJ6T_RS04835.
- H2O + 4-Nitrophenyl phosphate -> Phosphate + PNP in the cytosol. 4-Nitrophenyl phosphate phosphohydrolase (EC 3.1.3.1, 3.1.3.2, 3.1.3.41), encoded by BJ6T_RS05575 and BJ6T_RS07540 and BJ6T_RS02380 and BJ6T_RS27385 and BJ6T_RS42735.

superoxide radicals degradation
- 2 H+ + 2 O2- -> O2 + H2O2 in the cytosol. Superoxide:superoxide oxidoreductase (EC 1.15.1.1), encoded by (BJ6T_RS07810 and BJ6T_RS08460) or BJ6T_RS08460.

superpathway of chorismate metabolism
- H2O + GTP -> Formate + H+ + 7,8-Dihydroneopterin 3'-triphosphate in the cytosol. GTP 7,8-8,9-dihydrolase (EC 3.5.4.16), encoded by BJ6T_RS20340.
- 1-4-Dihydroxy-2-naphthoate + Farnesylfarnesylgeraniol -> CO2 + PPi + 2-Demethylmenaquinol 8 in the cytosol. 1,4-dihydroxy-2-naphthoate octaprenyltransferase (EC 2.5.1.74), no gene assigned.

TCA cycle VII (acetate-producers)
- L-Malate + Ubiquinone-8 -> Oxaloacetate + Ubiquinol-8 in the cytosol. FAD-dependent malate dehydrogenase (EC 1.1.5.4, 1.1.99.16), encoded by BJ6T_RS30235.

Dioxin degradation
- NADH + O2 + 2 H+ + SALC -> H2O + NAD + CO2 + Catechol in the cytosol. salicylate,NADH:oxygen oxidoreductase (1-hydroxylating, decarboxylating) (EC 1.14.13.1), encoded by BJ6T_RS01320 and BJ6T_RS22650 and BJ6T_RS36295 and BJ6T_RS42340 and BJ6T_RS19985.

Oxidoreduction of electron transfer metabolites
- NADH [cytosol] + 4.5 H+ [cytosol] + Ubiquinone-8 [cytosol] <-> NAD [cytosol] + 3.5 H+ [extracellular space] + Ubiquinol-8 [cytosol]. NADH dehydrogenase (ubiquinone-8 & 3.5 protons) (EC 1.6.5.3), encoded by BJ6T_RS22975 and BJ6T_RS22995 and BJ6T_RS22965 and BJ6T_RS23010 and BJ6T_RS22940 and BJ6T_RS22955 and BJ6T_RS22980 and BJ6T_RS23000 and BJ6T_RS23005 and BJ6T_RS22990 and BJ6T_RS23015 and BJ6T_RS22950 and BJ6T_RS22945 and BJ6T_RS22985.

rubber biosynthesis
- Isopentenyldiphosphate + Farnesyldiphosphate -> PPi + H+ + trans,trans,cis-Geranylgeranyl diphosphate in the cytosol. Farnesyl diphosphate:Isopentenyl diphosphate farnesyl cistransferase (EC 2.5.1.-), encoded by BJ6T_RS04200 and BJ6T_RS23355.

Lipid A-core biosynthesis (E. coli K-12)
- 3 H+ + kdo2-lipid a + ADP-L-glycero-D-manno-heptose -> ADP + heptosyl-kdo2-lipidA in the cytosol. heptosyltransferase I (LPS core synthesis) (EC 2.4.-.-), no gene assigned.
- ADP-L-glycero-D-manno-heptose + heptosyl-kdo2-lipidA <-> ADP + heptosyl-heptosyl-kdo2-lipidA in the cytosol. heptosyltransferase II (LPS core synthesis) (EC 2.-.-.-), encoded by BJ6T_RS18100.

Alanine and Aspartate Metabolism
- H2O + FAD + H+ + D-Alanine <-> NH3 + Pyruvate + FADH2 in the cytosol. D-Amino acid dehydrogenase (EC 1.4.99.1), encoded by BJ6T_RS19930 and BJ6T_RS12525 and BJ6T_RS36765 and BJ6T_RS26455 and BJ6T_RS13080.

Lipids
- NADH + H+ + (2E)-Hexadecenoyl-CoA -> NAD + Palmitoyl-CoA in the cytosol. acyl-CoA dehydrogenase (hexadecanoyl-CoA), encoded by BJ6T_RS07500 and BJ6T_RS07505.

glycerol degradation V
- Phosphoenolpyruvate + Glycerone <-> Pyruvate + Glycerone-phosphate in the cytosol. Phosphoenolpyruvate:glycerone phosphotransferase (EC 2.7.1.121), encoded by BJ6T_RS11770 or BJ6T_RS11770 or BJ6T_RS11765 or BJ6T_RS11775 or BJ6T_RS11790.

heterolactic fermentation
- NAD + 6-Phospho-D-gluconate <-> NADH + CO2 + D-Ribulose5-phosphate in the cytosol. rxn11040 (EC 1.1.1.343, 1.1.1.44), encoded by BJ6T_RS12830.

ATP biosynthesis
- ADP [cytosol] + Phosphate [cytosol] + 4 H+ [extracellular space] <-> H2O [cytosol] + ATP [cytosol] + 3 H+ [cytosol]. F(1)-ATPase (EC 3.6.3.14, 7.1.2.2), encoded by BJ6T_RS41415 and BJ6T_RS01930 and BJ6T_RS01935 and BJ6T_RS01945 and BJ6T_RS01940 and BJ6T_RS01950.

adenosylcobalamin biosynthesis II (aerobic)
- S-Adenosyl-L-methionine + UroporphyrinogenIII <-> S-Adenosyl-homocysteine + H+ + Precorrin 1 in the cytosol. S-adenosyl-L-methionine:uroporphyrinogen-III C-methyltransferase (EC 2.1.1.107), encoded by BJ6T_RS31135 and BJ6T_RS17955 and BJ6T_RS39950.
- S-Adenosyl-L-methionine + Precorrin 1 <-> S-Adenosyl-homocysteine + Precorrin 2 in the cytosol. S-adenosyl-L-methionine:precorrin-1 C-methyltransferase (EC 2.1.1.107), encoded by BJ6T_RS31135 and BJ6T_RS17955 and BJ6T_RS39950.

aerobic respiration I (cytochrome c)
- NADH + H+ + Ubiquinone-8 -> NAD + Ubiquinol-8 in the cytosol. dihydronicotinamide adenine dinucleotide-coenzyme Q reductase (EC 1.6.5.2, 1.6.5.3, 1.6.5.9), encoded by BJ6T_RS30060 and BJ6T_RS13980 and BJ6T_RS36850 and BJ6T_RS05230.
- Succinate + Ubiquinone-8 <-> Fumarate + Ubiquinol-8 in the cytosol. fumarate reductase complex (i.e. FRD, involved in anaerobic respiration, repressed in aerobic respiration) (EC 1.3.5.1, 1.3.99.1), encoded by BJ6T_RS02330 or (BJ6T_RS02320 and BJ6T_RS02325) or (BJ6T_RS02330 and BJ6T_RS02335).

enterobacterial common antigen biosynthesis
- UDP-N-acetylglucosamine + Undecaprenylphosphate <-> UMP + Undecaprenyl diphospho N-acetyl-glucosamine in the cytosol. UDP-N-acetyl-D-glucosamine:undecaprenyl-phosphate N-acetyl-D-glucosamine phosphotransferase (EC 2.7.8.33), encoded by BJ6T_RS18135.

pyruvate fermentation to hexanol (engineered)
- NADH + H+ + (2E)-Hexenoyl-CoA -> NAD + Hexanoyl-CoA in the cytosol. trans-2-hexenoyl-CoA  reductase (NAD+) (EC 1.3.1.44), encoded by BJ6T_RS07500 and BJ6T_RS07505.

pyruvate to cytochrome bo oxidase electron transfer
- H2O + Pyruvate + Ubiquinone-8 -> CO2 + Acetate + Ubiquinol-8 in the cytosol. pyruvic (cytochrome b1) dehydrogenase (EC 1.2.2.2, 1.2.5.1), encoded by BJ6T_RS10130.

long-chain fatty acid activation
- ATP + CoA + ocdca -> PPi + AMP + H+ + strcoa in the cytosol. acyl-coenzyme A ligase (EC 6.2.1.3), encoded by BJ6T_RS00655 and BJ6T_RS28760 and BJ6T_RS30435 and BJ6T_RS07465 and BJ6T_RS17920 and BJ6T_RS12675 and BJ6T_RS24115 and BJ6T_RS06720 and BJ6T_RS06665 and BJ6T_RS29820 and BJ6T_RS40555 and BJ6T_RS07145 and BJ6T_RS07770 and BJ6T_RS04885 and BJ6T_RS41150 and BJ6T_RS19375 and BJ6T_RS32795 and BJ6T_RS40310 and BJ6T_RS32810 and BJ6T_RS03960 and BJ6T_RS03515 and BJ6T_RS02310 and BJ6T_RS36670 and BJ6T_RS31595 and BJ6T_RS05205 and BJ6T_RS31065 and BJ6T_RS30020 and BJ6T_RS27710 and BJ6T_RS29755.
- ATP + CoA + Myristic acid -> PPi + AMP + H+ + Myristoyl-CoA in the cytosol. acyl-coenzyme A ligase (EC 6.2.1.3), encoded by BJ6T_RS00655 and BJ6T_RS28760 and BJ6T_RS07465 and BJ6T_RS30435 and BJ6T_RS17920 and BJ6T_RS12675 and BJ6T_RS24115 and BJ6T_RS06720 and BJ6T_RS06665 and BJ6T_RS29820 and BJ6T_RS40555 and BJ6T_RS07770 and BJ6T_RS07145 and BJ6T_RS04885 and BJ6T_RS41150 and BJ6T_RS19375 and BJ6T_RS32795 and BJ6T_RS40310 and BJ6T_RS32810 and BJ6T_RS03960 and BJ6T_RS03515 and BJ6T_RS36670 and BJ6T_RS02310 and BJ6T_RS31595 and BJ6T_RS05205 and BJ6T_RS31065 and BJ6T_RS30020 and BJ6T_RS27710 and BJ6T_RS29755.

Methionine and cysteine metabolism
- Succinate + H+ + Cystathionine <-> L-Cysteine + O-Succinyl-L-homoserine in the cytosol. O-Succinyl-L-homoserine succinate-lyase (adding cysteine) (EC 2.5.1.48), encoded by BJ6T_RS18205.

L-valine degradation I
- FADH2 + Methacrylyl-CoA -> FAD + H+ + Isobutyryl-CoA in the cytosol. isobutyryl-CoA dehydrogenase (EC 1.3.8.-), encoded by BJ6T_RS28250.

Valine, leucine, and isoleucine metabolism
- NAD + 3-Hydroxyisobutyrate <-> NADH + H+ + 3-Oxo-2-methylpropanoate in the cytosol. 3-Hydroxy-2-methylpropanoate:NAD+ oxidoreductase (EC 1.1.1.31), encoded by (BJ6T_RS07235 and BJ6T_RS30945 and BJ6T_RS28240 and BJ6T_RS17310) or (BJ6T_RS40315 and BJ6T_RS35685 and BJ6T_RS13900 and BJ6T_RS41605 and BJ6T_RS07000).
- NAD + 2-Isopropylmalate -> NADH + CO2 + 4MOP in the cytosol. 3-isopropylmalate dehydrogenase, no gene assigned.

Central Metabolism
- CO2 + H+ + Succinyl-CoA + Reducedferredoxin <-> CoA + 2-Oxoglutarate + Oxidizedferredoxin in the cytosol. 2-oxoglutarate synthase (rev) (EC 1.2.7.3), encoded by BJ6T_RS12910 or BJ6T_RS12905.

Carbon fixation pathways in prokaryotes
- Fumarate + FADH2 -> FAD + Succinate + H+ in the cytosol. Succinate:(acceptor) oxidoreductase (EC 1.3.99.1), encoded by BJ6T_RS02320 or BJ6T_RS02325 or (BJ6T_RS02330 and BJ6T_RS02335).

superpathway of cytosolic glycolysis (plants), pyruvate dehydrogenase and TCA cycle
- NAD + CoA + 2-Oxoglutarate <-> NADH + CO2 + Succinyl-CoA in the cytosol. 2-Oxoglutarate dehydrogenase complex (EC 1.2.1.M9, 1.2.4.2, 1.8.1.4), encoded by BJ6T_RS02015 or BJ6T_RS02000 or BJ6T_RS02010.

Styrene degradation
- H2O + Acrylamide -> NH3 + Acrylate in the cytosol. AMID5 (EC 3.5.1.4), encoded by BJ6T_RS01035 and BJ6T_RS04835.

Carbohydrates and related molecules
- H+ + Tartrate -> CO2 + Glycerate in the cytosol. (R,R)-tartrate carboxy-lyase (D-glycerate-forming) (EC 4.1.1.73), encoded by BJ6T_RS32970 and BJ6T_RS13815.

trehalose biosynthesis I
- UDP-glucose + D-glucose-6-phosphate <-> UDP + Trehalose 6-phosphate in the cytosol. UDPglucose:D-glucose-6-phosphate 1-alpha-D-glucosyltransferase (EC 2.4.1.15), encoded by BJ6T_RS01360.

Nucleotide Metabolism
- AMP + Triphosphate <-> ADP + PPi in the cytosol. adenylate kinase (Inorganic triphosphate), encoded by BJ6T_RS21200.

arsenic detoxification (mammals)
- Arsenite [cytosol] <-> Arsenite [extracellular space]. arsenite transporter via uniport, encoded by BJ6T_RS21675.

superpathway of histidine, purine, and pyrimidine biosynthesis
- S-Dihydroorotate + Ubiquinone-8 -> Orotate + Ubiquinol-8 in the cytosol. (S)-dihydroorotate:quinone oxidoreductase (EC 1.3.3.1, 1.3.5.2), encoded by BJ6T_RS05690.

Transport, Outer Membrane Porin
- K+ [extracellular space] <-> K+ [cytosol]. Potassium uptake (EC 1.A.1.-.-), encoded by BJ6T_RS41870 and BJ6T_RS14315.

Respiration
- NADP + H+ + Reducedferredoxin <-> NADPH + Oxidizedferredoxin in the cytosol. Ferredoxin:NADP+ oxidoreductase (EC 1.18.1.2), encoded by BJ6T_RS00480 and BJ6T_RS28935 and BJ6T_RS31530.

sedoheptulose bisphosphate bypass
- ATP + Sedoheptulose7-phosphate <-> ADP + H+ + Sedoheptulose 1,7-bisphosphate in the cytosol. ATP:Sedoheptulose 7-phosphate 1-phosphotransferase (EC 2.7.1.11), encoded by BJ6T_RS33295.

Alternate Carbon
- S-Adenosyl-L-methionine + trans-Aconitate <-> S-Adenosyl-homocysteine + (E)-3-(Methoxycarbonyl)pent-2-enedioate in the cytosol. S-adenosyl-L-methionine:(E)-prop-1-ene-1,2,3-tricarboxylate 2'-O-methyltransferase (EC 2.1.1.144), encoded by BJ6T_RS33825.

pentose phosphate pathway (oxidative branch) I
- NADP + D-glucose-6-phosphate <-> NADPH + H+ + 6-phospho-D-glucono-1-5-lactone in the cytosol. D-glucose-6-phosphate:NADP+ 1-oxidoreductase (EC 1.1.1.363, 1.1.1.49), encoded by BJ6T_RS12825.

Fatty acid activation
- ATP + CoA + octadecenoate -> PPi + AMP + Octadecenoyl-CoA in the cytosol. fatty-acid--CoA ligase (octadecenoate), encoded by BJ6T_RS00655 and BJ6T_RS28760 and BJ6T_RS30435 and BJ6T_RS07465 and BJ6T_RS17920 and BJ6T_RS12675 and BJ6T_RS24115 and BJ6T_RS06720 and BJ6T_RS06665 and BJ6T_RS29820 and BJ6T_RS40555 and BJ6T_RS07770 and BJ6T_RS07145 and BJ6T_RS04885 and BJ6T_RS41150 and BJ6T_RS19375 and BJ6T_RS32795 and BJ6T_RS40310 and BJ6T_RS32810 and BJ6T_RS03960 and BJ6T_RS03515 and BJ6T_RS02310 and BJ6T_RS36670 and BJ6T_RS31595 and BJ6T_RS05205 and BJ6T_RS31065 and BJ6T_RS30020 and BJ6T_RS27710 and BJ6T_RS29755.

superpathway of (Kdo)2-lipid A biosynthesis
- D-Ribulose5-phosphate -> D-Arabinose5-phosphate in the cytosol. D-arabinose-5-phosphate aldose-ketose-isomerase (EC 5.3.1.13), no gene assigned.

Fatty acid synthesis
- 15 NADPH + Acetyl-CoA + 22 H+ + 8 Malonyl-CoA -> 7 H2O + 15 NADP + 9 CoA + 8 CO2 + octadecenoate in the cytosol. b-ketoacyl synthetase (n-C18:1), no gene assigned.

L-lysine biosynthesis I
- Pyruvate + L-Aspartate4-semialdehyde -> 2 H2O + H+ + Dihydrodipicolinate in the cytosol. L-Aspartate-4-semialdehyde hydro-lyase (adding pyruvate and cyclizing) (EC 4.2.1.52), no gene assigned.

Threonine and Lysine Metabolism
- NADPH + NH3 + 2 H+ + tetrahydrodipicolinate -> NADP + meso-2,6-Diaminopimelate in the cytosol. diaminopimelate dehydrogenase, no gene assigned.

Teichoic acid biosynthesis
- Isopentenyldiphosphate + all-trans-Hexaprenyl diphosphate -> PPi + H+ + all-trans-Heptaprenyl diphosphate in the cytosol. trans-hexaprenyltranstransferase (EC 2.5.1.-, 2.5.1.30), no gene assigned.